KBase model GCF_000177615.2: Nicotinate and nicotinamide metabolism
Organism: Candidatus Protofrankia datiscae
12 reactions and 9 genes.
The model file names no subsystems; reactions are grouped by the subsystem or pathway that their identifiers have in BiGG, VMH, KEGG or MetaCyc, so a group may be only a fragment of its pathway.

1. N-Ribosylnicotinamide:orthophosphate ribosyltransferase, EC 2.4.2.1
   Phosphate + N-Ribosylnicotinamide <=> H+ + Nicotinamide + Ribose 1-phosphate  (cytosol)
   Genes: FSYMDG_RS04945
   KEGG R02294

2. Nicotinamide amidohydrolase, EC 3.5.1.19, 3.5.1.4
   H2O + Nicotinamide => NH3 + Niacin  (cytosol)
   Genes: FSYMDG_RS12670
   KEGG R01268

3. Nicotinate D-ribonucleoside:orthophosphate ribosyltransferase, EC 2.4.2.1
   Phosphate + Nicotinate D-ribonucleoside <=> H+ + Niacin + Ribose 1-phosphate  (cytosol)
   Genes: FSYMDG_RS04945
   KEGG R02295

4. Nicotinate D-ribonucleotide:diphosphate phosphoribosyltransferase, EC 2.4.2.11
   PPi + Nicotinate ribonucleotide <=> PRPP + Niacin  (cytosol)
   Genes: FSYMDG_RS06025
   KEGG R01724

5. Nicotinate-nucleotide:pyrophosphate phosphoribosyltransferase (carboxylating), EC 2.4.2.19
   H+ + PRPP + Quinolinate => CO2 + PPi + Nicotinate ribonucleotide  (cytosol)
   Genes: FSYMDG_RS21595
   KEGG R03348

6. ATP:nicotinamide-nucleotide adenylyltransferase, EC 2.7.7.1, 2.7.7.18
   ATP + Nicotinate ribonucleotide => PPi + Deamido-NAD  (cytosol)
   KEGG R03005

7. Deamido-NAD+:L-glutamine amido-ligase (AMP-forming), EC 6.3.5.1
   H2O + ATP + L-Glutamine + Deamido-NAD => NAD + PPi + AMP + L-Glutamate + 2 H+  (cytosol)
   Genes: FSYMDG_RS15965
   KEGG R00257

8. deamido-NAD+:ammonia ligase (AMP-forming), EC 6.3.1.5, 6.3.5.1
   ATP + NH3 + Deamido-NAD => NAD + PPi + AMP + 2 H+  (cytosol)
   Genes: FSYMDG_RS15965
   KEGG R00189

9. NADPH:NAD+ oxidoreductase (B-specific), EC 1.6.1.1, 1.6.1.2, 1.6.1.3
   NAD + NADPH <=> NADH + NADP  (cytosol)
   Genes: FSYMDG_RS03925
   KEGG R00112

10. ATP:NAD+ 2'-phosphotransferase, EC 2.7.1.23
   ATP + NAD <=> NADP + ADP + H+  (cytosol)
   Genes: FSYMDG_RS16060
   KEGG R00104

11. L-aspartate:oxygen oxidoreductase, EC 1.4.3.16
   O2 + L-Aspartate => H2O2 + H+ + Iminoaspartate  (cytosol)
   Genes: FSYMDG_RS21590
   KEGG R00481

12. glycerone phosphate:iminosuccinate alkyltransferase (cyclizing), EC 2.5.1.72
   Glycerone-phosphate + Iminoaspartate => 2 H2O + Phosphate + Quinolinate  (cytosol)
   Genes: FSYMDG_RS15780
   KEGG R04292